Valine, leucine and isoleucine biosynthesis - Enterobacter sp. YSU
KEGG pathway enty00290
Organism: Enterobacter sp. YSU (Prokaryotes > Bacteria > Enterobacteria > Enterobacter)
Derived from the reference map by orthology, which does not show that the pathway is active here.
Only part of this genome's gene assignments is listed here.
Class: Metabolism > Amino acid metabolism

Valine/isoleucine biosynthesis, pyruvate => valine / 2-oxobutanoate => isoleucine (module M00019, complete in this genome):
1) Pyruvate => (S)-2-Acetolactate. (S)-2-Acetolactate + CO2 <=> 2 Pyruvate (R00226, EC 2.2.1.6). Catalysed by acetolactate synthase I/III small subunit: ilvN (H2Z33_04355), ilvN (H2Z33_07610); acetolactate synthase II small subunit: ilvM (H2Z33_08590).
2) (S)-2-Acetolactate <=> 3-Hydroxy-3-methyl-2-oxobutanoic acid (R05071, EC 1.1.1.86). Catalysed by ketol-acid reductoisomerase: ilvC (H2Z33_08615).
3) 3-Hydroxy-3-methyl-2-oxobutanoic acid <=> (R)-2,3-Dihydroxy-3-methylbutanoate. (R)-2,3-Dihydroxy-3-methylbutanoate + NADP+ <=> 3-Hydroxy-3-methyl-2-oxobutanoic acid + NADPH + H+ (R04440, EC 1.1.1.86). Catalysed by ketol-acid reductoisomerase: ilvC.
  Alternative to steps 2-3: (S)-2-Acetolactate => (R)-2,3-Dihydroxy-3-methylbutanoate. (R)-2,3-Dihydroxy-3-methylbutanoate + NADP+ <=> (S)-2-Acetolactate + NADPH + H+ (R04439, EC 1.1.1.86). Catalysed by ketol-acid reductoisomerase: ilvC.
4) (R)-2,3-Dihydroxy-3-methylbutanoate => 3-Methyl-2-oxobutanoic acid. (R)-2,3-Dihydroxy-3-methylbutanoate <=> 3-Methyl-2-oxobutanoic acid + H2O (R04441, EC 4.2.1.9). Catalysed by dihydroxy-acid dehydratase: ilvD (H2Z33_08600).
5) 3-Methyl-2-oxobutanoic acid => L-Valine. L-Valine + 2-Oxoglutarate <=> 3-Methyl-2-oxobutanoic acid + L-Glutamate (R01214, EC 2.6.1.42). Catalysed by branched-chain amino acid aminotransferase: ilvE (H2Z33_08595).
6) New starting compound: 2-Oxobutanoate => (S)-2-Aceto-2-hydroxybutanoate. Pyruvate + 2-Oxobutanoate <=> (S)-2-Aceto-2-hydroxybutanoate + CO2 (R08648, EC 2.2.1.6). Catalysed by acetolactate synthase I/III small subunit: ilvN; acetolactate synthase II small subunit: ilvM.
7) (S)-2-Aceto-2-hydroxybutanoate <=> (R)-3-Hydroxy-3-methyl-2-oxopentanoate (R05069, EC 1.1.1.86). Catalysed by ketol-acid reductoisomerase: ilvC.
8) (R)-3-Hydroxy-3-methyl-2-oxopentanoate <=> (R)-2,3-Dihydroxy-3-methylpentanoate. (R)-2,3-Dihydroxy-3-methylpentanoate + NADP+ <=> (R)-3-Hydroxy-3-methyl-2-oxopentanoate + NADPH + H+ (R05068, EC 1.1.1.86). Catalysed by ketol-acid reductoisomerase: ilvC.
9) (R)-2,3-Dihydroxy-3-methylpentanoate => (S)-3-Methyl-2-oxopentanoic acid. (R)-2,3-Dihydroxy-3-methylpentanoate <=> (S)-3-Methyl-2-oxopentanoic acid + H2O (R05070, EC 4.2.1.9). Catalysed by dihydroxy-acid dehydratase: ilvD.
10) (S)-3-Methyl-2-oxopentanoic acid => L-Isoleucine. L-Isoleucine + 2-Oxoglutarate <=> (S)-3-Methyl-2-oxopentanoic acid + L-Glutamate (R02199, EC 2.6.1.42). Catalysed by branched-chain amino acid aminotransferase: ilvE.

Leucine biosynthesis, 2-oxoisovalerate => 2-oxoisocaproate (module M00432, complete in this genome):
1) 3-Methyl-2-oxobutanoic acid + Acetyl-CoA => alpha-Isopropylmalate. alpha-Isopropylmalate + CoA <=> Acetyl-CoA + 3-Methyl-2-oxobutanoic acid + H2O (R01213, EC 2.3.3.13). Catalysed by 2-isopropylmalate synthase: leuA (H2Z33_04375), leuA (H2Z33_13880).
2) alpha-Isopropylmalate <=> (2R,3S)-3-Isopropylmalate. alpha-Isopropylmalate <=> 2-Isopropylmaleate + H2O (R03968, EC 4.2.1.33). Catalysed by 3-isopropylmalate/(R)-2-methylmalate dehydratase large subunit: leuC (H2Z33_04385); 3-isopropylmalate/(R)-2-methylmalate dehydratase small subunit: leuD (H2Z33_04390). Then: (2R,3S)-3-Isopropylmalate <=> 2-Isopropylmaleate + H2O (R04001, EC 4.2.1.33). Catalysed by 3-isopropylmalate/(R)-2-methylmalate dehydratase large subunit: leuC; 3-isopropylmalate/(R)-2-methylmalate dehydratase small subunit: leuD.
3) (2R,3S)-3-Isopropylmalate => 4-Methyl-2-oxopentanoate. (2R,3S)-3-Isopropylmalate + NAD+ <=> (2S)-2-Isopropyl-3-oxosuccinate + NADH + H+ (R04426, EC 1.1.1.85). Catalysed by 3-isopropylmalate dehydrogenase: leuB (H2Z33_04380). Then: 4-Methyl-2-oxopentanoate + CO2 <=> (2S)-2-Isopropyl-3-oxosuccinate (R01652). Non-enzymatic.

Isoleucine biosynthesis, pyruvate => 2-oxobutanoate (module M00535, partly present):
1) Pyruvate => (R)-2-Methylmalate. Reaction R07399.
2) (R)-2-Methylmalate => 2-Methylmaleate. (R)-2-Methylmalate <=> 2-Methylmaleate + H2O (R03896, EC 4.2.1.35). Catalysed by 3-isopropylmalate/(R)-2-methylmalate dehydratase large subunit: leuC; 3-isopropylmalate/(R)-2-methylmalate dehydratase small subunit: leuD.
3) 2-Methylmaleate => D-erythro-3-Methylmalate. 2-Methylmaleate + H2O <=> D-erythro-3-Methylmalate (R03898, EC 4.2.1.35). Catalysed by 3-isopropylmalate/(R)-2-methylmalate dehydratase large subunit: leuC; 3-isopropylmalate/(R)-2-methylmalate dehydratase small subunit: leuD.
4) D-erythro-3-Methylmalate => 2-Oxobutanoate. 2-Oxobutanoate + CO2 + NADH + H+ <=> D-erythro-3-Methylmalate + NAD+ (R00994, EC 1.1.1.85). Catalysed by 3-isopropylmalate dehydrogenase: leuB.

Further reactions:
  L-Threonine => 2-Oxobutanoate. L-Threonine <=> 2-Oxobutanoate + Ammonia (R00996, EC 4.3.1.19). Catalysed by threonine dehydratase: ilvA (H2Z33_08605), tdcB (H2Z33_11275).
  3-Methyl-2-oxobutanoic acid <=> L-Valine. L-Valine + Pyruvate <=> 3-Methyl-2-oxobutanoic acid + L-Alanine (R01215, EC 2.6.1.66). Catalysed by valine--pyruvate aminotransferase: avtA (H2Z33_08785); alanine-synthesizing transaminase: alaA (H2Z33_15755).
  L-Leucine <=> 4-Methyl-2-oxopentanoate. L-Leucine + 2-Oxoglutarate <=> 4-Methyl-2-oxopentanoate + L-Glutamate (R01090, EC 2.6.1.42). Catalysed by branched-chain amino acid aminotransferase: ilvE.

Modules complete in this genome:
  Valine/isoleucine biosynthesis, pyruvate => valine / 2-oxobutanoate => isoleucine (M00019)
  Isoleucine biosynthesis, threonine => 2-oxobutanoate => isoleucine (M00570)
  Leucine biosynthesis, 2-oxoisovalerate => 2-oxoisocaproate (M00432)
